S15_minglc_871_04-11-2021 (andreas-wagner-uzh/community-assembly-2022): Histidine metabolism
Organism: an organism or community that the file does not name
4 reactions.
The model file names no subsystems; reactions are grouped by the subsystem or pathway that their identifiers have in BiGG, VMH, KEGG or MetaCyc, so a group may be only a fragment of its pathway.

1. L-Histidinol:NAD+ oxidoreductase
   NAD + histd => NADH + H+ + L-Histidinal  (cytosol)

2. L-Histidinal:NAD+ oxidoreductase
   H2O + NAD + L-Histidinal => NADH + H+ + L-Histidine  (cytosol)

3. L-Histidine carboxy-lyase
   L-Histidine => CO2 + Histamine  (cytosol)

4. 1H-Imidazole-4-ethanamine:oxygen oxidoreductase (deaminating)
   H2O + O2 + Histamine => NH3 + H2O2 + Imidazole acetaldehyde  (cytosol)